# Microbial metabolism in diverse environments - Burkholderia cenocepacia H111 (part 3 of 3)
KEGG pathway bceo01120
Organism: Burkholderia cenocepacia H111 (Prokaryotes > Bacteria > Betaproteobacteria > Burkholderia)
Derived from the reference map by orthology, which does not show that the pathway is active here.

Further reactions
- L-Homoserine <=> L-Aspartate 4-semialdehyde. L-Homoserine + NAD+ <=> L-Aspartate 4-semialdehyde + NADH + H+ (R01773, EC 1.1.1.3). Catalysed by homoserine dehydrogenase: hom (I35_1846).
- L-Homoserine <=> L-Aspartate 4-semialdehyde. L-Homoserine + NADP+ <=> L-Aspartate 4-semialdehyde + NADPH + H+ (R01775, EC 1.1.1.3). Catalysed by homoserine dehydrogenase: hom.
- L-Homoserine <=> O-Succinyl-L-homoserine. Succinyl-CoA + L-Homoserine <=> CoA + O-Succinyl-L-homoserine (R01777, EC 2.3.1.46). Catalysed by homoserine O-acetyltransferase/O-succinyltransferase: metX (I35_3172).
- Androstenedione <=> Androsta-1,4-diene-3,17-dione. Androstenedione + Acceptor <=> Androsta-1,4-diene-3,17-dione + Reduced acceptor (R09884, EC 1.3.99.4). Catalysed by 3-oxosteroid 1-dehydrogenase: I35_5506.
- Androsta-1,4-diene-3,17-dione <=> 9alpha-Hydroxyandrosta-1,4-diene-3,17-dione. Androsta-1,4-diene-3,17-dione + 2 Reduced ferredoxin + 2 H+ + Oxygen <=> 9alpha-Hydroxyandrosta-1,4-diene-3,17-dione + 2 Oxidized ferredoxin + H2O (R09860, EC 1.14.15.30). Catalysed by 3-ketosteroid 9alpha-monooxygenase subunit A: I35_5481; 3-ketosteroid 9alpha-monooxygenase subunit B: I35_5504.
- 3-Hydroxy-9,10-secoandrosta-1,3,5(10)-triene-9,17-dione <=> 3,4-Dihydroxy-9,10-secoandrosta-1,3,5(10)-triene-9,17-dione. 3-Hydroxy-9,10-secoandrosta-1,3,5(10)-triene-9,17-dione + Reduced FMN + Oxygen <=> 3,4-Dihydroxy-9,10-secoandrosta-1,3,5(10)-triene-9,17-dione + FMN + H2O (R09819, EC 1.14.14.12). Catalysed by 3-hydroxy-9,10-secoandrosta-1,3,5(10)-triene-9,17-dione monooxygenase: I35_5507.
- 3,4-Dihydroxy-9,10-secoandrosta-1,3,5(10)-triene-9,17-dione <=> 3-Hydroxy-5,9,17-trioxo-4,5:9,10-disecoandrosta-1(10),2-dien-4-oate. 3,4-Dihydroxy-9,10-secoandrosta-1,3,5(10)-triene-9,17-dione + Oxygen <=> 3-Hydroxy-5,9,17-trioxo-4,5:9,10-disecoandrosta-1(10),2-dien-4-oate (R04597, EC 1.13.11.25). Catalysed by 3,4-dihydroxy-9,10-secoandrosta-1,3,5(10)-triene-9,17-dione 4,5-dioxygenase: I35_5498.
- Links 3-Hydroxy-5,9,17-trioxo-4,5:9,10-disecoandrosta-1(10),2-dien-4-oate and 3-[(3aS,4S,7aS)-7a-Methyl-1,5-dioxo-octahydro-1H-inden-4-yl]propanoate. 3-Hydroxy-5,9,17-trioxo-4,5:9,10-disecoandrosta-1(10),2-dien-4-oate + H2O <=> 3-[(3aS,4S,7aS)-7a-Methyl-1,5-dioxo-octahydro-1H-inden-4-yl]propanoate + (2Z,4Z)-2-Hydroxyhexa-2,4-dienoate (R09883, EC 3.7.1.17). Catalysed by 4,5:9,10-diseco-3-hydroxy-5,9,17-trioxoandrosta-1(10),2-diene-4-oate hydrolase: I35_5469.
- 3-[(3aS,4S,7aS)-7a-Methyl-1,5-dioxo-octahydro-1H-inden-4-yl]propanoate <=> 3-[(3aS,4S,7aS)-7a-Methyl-1,5-dioxo-octahydro-1H-inden-4-yl]propanoyl-CoA. ATP + 3-[(3aS,4S,7aS)-7a-Methyl-1,5-dioxo-octahydro-1H-inden-4-yl]propanoate + CoA <=> AMP + Diphosphate + 3-[(3aS,4S,7aS)-7a-Methyl-1,5-dioxo-octahydro-1H-inden-4-yl]propanoyl-CoA (R10769, EC 6.2.1.41). Catalysed by HIP---CoA ligase: I35_5503.
- 3-[(3aS,4S,7aS)-7a-Methyl-1,5-dioxo-octahydro-1H-inden-4-yl]propanoyl-CoA <=> 3-[(3aS,4S,5R,7aS)-5-Hydroxy-7a-methyl-1-oxooctahydro-1H-inden-4-yl]propanoyl-CoA (R13475, EC 1.1.-.-). Catalysed by hydroxylacyl dehydrogenase: I35_5486.
- Pectate <=> Digalacturonate. Pectate + H2O <=> Digalacturonate + Pectate (R02360, EC 3.2.1.15). Catalysed by polygalacturonase: I35_7207.
- 2,4-Diketo-3-deoxy-L-fuconate <=> (S)-Lactate. 2,4-Diketo-3-deoxy-L-fuconate + H2O <=> (S)-Lactate + Pyruvate (R10691, EC 3.7.1.26). Catalysed by 2,4-didehydro-3-deoxy-L-rhamnonate hydrolase: I35_4086, I35_6176.
- (4R,7R)-4-Isopropenyl-7-methyl-2-oxo-oxepanone <=> (3R)-6-Hydroxy-3-isopropenyl-heptanoate. (4R,7R)-4-Isopropenyl-7-methyl-2-oxo-oxepanone + H2O <=> (3R)-6-Hydroxy-3-isopropenyl-heptanoate (R06390, EC 3.1.1.83). Catalysed by epsilon-lactone hydrolase: I35_2810, I35_5456.
- epsilon-Caprolactone <=> 6-Hydroxyhexanoic acid. epsilon-Caprolactone + H2O <=> 6-Hydroxyhexanoic acid (R03751, EC 3.1.1.17, 3.1.1.83). Catalysed by gluconolactonase: I35_6484; epsilon-lactone hydrolase: I35_2810, I35_5456.
- 4-Hydroxyphenylacetate <=> 3,4-Dihydroxyphenylacetate. 4-Hydroxyphenylacetate + Oxygen + NADH + H+ <=> 3,4-Dihydroxyphenylacetate + NAD+ + H2O (R02698, EC 1.14.14.9). Catalysed by 4-hydroxyphenylacetate 3-monooxygenase: I35_4633; flavin reductase (NADH): I35_4534, hpaC (I35_5997).
- N-Succinyl-LL-2,6-diaminoheptanedioate <=> LL-2,6-Diaminoheptanedioate. N-Succinyl-LL-2,6-diaminoheptanedioate + H2O <=> Succinate + LL-2,6-Diaminoheptanedioate (R02734, EC 3.5.1.18). Catalysed by succinyl-diaminopimelate desuccinylase: dapE (I35_2029).
- LL-2,6-Diaminoheptanedioate <=> meso-2,6-Diaminoheptanedioate (R02735, EC 5.1.1.7). Catalysed by diaminopimelate epimerase: dapF (I35_3159), I35_6633.
- meso-2,6-Diaminoheptanedioate <=> L-Lysine. meso-2,6-Diaminoheptanedioate <=> L-Lysine + CO2 (R00451, EC 4.1.1.20). Catalysed by diaminopimelate decarboxylase: lysA (I35_5912), I35_7223.
- 4-Hydroxy-3-methoxy-benzaldehyde <=> Vanillate. 4-Hydroxy-3-methoxy-benzaldehyde + NAD+ + H2O <=> Vanillate + NADH + H+ (R05699, EC 1.2.1.67). Catalysed by vanillin dehydrogenase: I35_6671.
- Vanillate <=> 3,4-Dihydroxybenzoate. Vanillate + Oxygen + NADH + H+ <=> 3,4-Dihydroxybenzoate + NAD+ + H2O + Formaldehyde (R05274, EC 1.14.13.82). Catalysed by vanillate monooxygenase: vanA (I35_6336); vanillate monooxygenase ferredoxin subunit: vanB (I35_6337).
- L-Fuculose 1-phosphate <=> (S)-Lactaldehyde + Glycerone phosphate. L-Fuculose 1-phosphate <=> Glycerone phosphate + (S)-Lactaldehyde (R02262, EC 4.1.2.17). Catalysed by L-fuculose-phosphate aldolase: I35_6650.
- 2-Carboxy-2,5-dihydro-5-oxofuran-2-acetate <=> 3-Carboxy-cis,cis-muconate (R03307, EC 5.5.1.2). Catalysed by 3-carboxy-cis,cis-muconate cycloisomerase: pcaB (I35_4060).
- 2-Carboxy-2,5-dihydro-5-oxofuran-2-acetate <=> 2-Oxo-2,3-dihydrofuran-5-acetate. 2-Carboxy-2,5-dihydro-5-oxofuran-2-acetate <=> 2-Oxo-2,3-dihydrofuran-5-acetate + CO2 (R03470, EC 4.1.1.44). Catalysed by 4-carboxymuconolactone decarboxylase: I35_1835, pcaC (I35_4062), I35_4594, I35_5060, I35_7180.
- 3-Hydroxy-3-(4-methylpent-3-en-1-yl)glutaryl-CoA <=> 7-Methyl-3-oxo-6-octenoyl-CoA. 3-Hydroxy-3-(4-methylpent-3-en-1-yl)glutaryl-CoA <=> 7-Methyl-3-oxo-6-octenoyl-CoA + Acetate (R08090, EC 4.1.3.4). Catalysed by hydroxymethylglutaryl-CoA lyase: I35_1663, I35_3034, I35_6555.
- 7-Methyl-3-oxo-6-octenoyl-CoA <=> 5-Methylhex-4-enoyl-CoA + Acetyl-CoA. 7-Methyl-3-oxo-6-octenoyl-CoA + CoA <=> 5-Methylhex-4-enoyl-CoA + Acetyl-CoA (R08091, EC 2.3.1.16). Catalysed by acetyl-CoA acyltransferase: I35_1898, I35_5484, I35_5490, I35_5943, I35_2782.
- (2E)-5-Methylhexa-2,4-dienoyl-CoA <=> 3-Hydroxy-5-methylhex-4-enoyl-CoA. (2E)-5-Methylhexa-2,4-dienoyl-CoA + H2O <=> 3-Hydroxy-5-methylhex-4-enoyl-CoA (R08093, EC 4.2.1.17). Catalysed by enoyl-CoA hydratase: paaF.
- 5-Methyl-3-oxo-4-hexenoyl-CoA <=> 3-Methylcrotonyl-CoA. 5-Methyl-3-oxo-4-hexenoyl-CoA + CoA <=> 3-Methylcrotonyl-CoA + Acetyl-CoA (R08095, EC 2.3.1.16). Catalysed by acetyl-CoA acyltransferase: I35_1898, I35_5484, I35_5490, I35_5943, I35_2782.
- 4-Hydroxyphenylglyoxylate <=> 4-Hydroxybenzaldehyde. 4-Hydroxyphenylglyoxylate <=> 4-Hydroxybenzaldehyde + CO2 (R02672, EC 4.1.1.7). Catalysed by benzoylformate decarboxylase: I35_2653.
- 2-Chloromaleylacetate <=> 2-Maleylacetate. 2-Chloromaleylacetate + NADH <=> 2-Maleylacetate + NAD+ + Cl- (R05355, EC 1.3.1.32). Catalysed by maleylacetate reductase: tftE, I35_4367, I35_4733.
- 2-Aminoethylphosphonate <=> Phosphonoacetaldehyde. 2-Aminoethylphosphonate + Pyruvate <=> Phosphonoacetaldehyde + L-Alanine (R04152, EC 2.6.1.37). Catalysed by 2-aminoethylphosphonate-pyruvate transaminase: I35_3219, I35_5092, I35_6399.
- O-Phospho-L-serine <=> 3-Phosphonooxypyruvate. O-Phospho-L-serine + 2-Oxoglutarate <=> 3-Phosphonooxypyruvate + L-Glutamate (R04173, EC 2.6.1.52). Catalysed by phosphoserine aminotransferase: serC (I35_0908).
- 2,3,4,5-Tetrahydrodipicolinate <=> (2S,4S)-4-Hydroxy-2,3,4,5-tetrahydrodipicolinate. 2,3,4,5-Tetrahydrodipicolinate + NAD+ + H2O <=> (2S,4S)-4-Hydroxy-2,3,4,5-tetrahydrodipicolinate + NADH + H+ (R04198, EC 1.17.1.8). Catalysed by 4-hydroxy-tetrahydrodipicolinate reductase: dapB (I35_0499), I35_5832.
- 2,3,4,5-Tetrahydrodipicolinate <=> (2S,4S)-4-Hydroxy-2,3,4,5-tetrahydrodipicolinate. 2,3,4,5-Tetrahydrodipicolinate + NADP+ + H2O <=> (2S,4S)-4-Hydroxy-2,3,4,5-tetrahydrodipicolinate + NADPH + H+ (R04199, EC 1.17.1.8). Catalysed by 4-hydroxy-tetrahydrodipicolinate reductase: dapB, I35_5832.
- 3-Chloro-cis,cis-muconate <=> Protoanemonin. 3-Chloro-cis,cis-muconate <=> Protoanemonin + Hydrochloric acid + CO2 (R05390, EC 5.5.1.1). Catalysed by muconate cycloisomerase: catB1, catB2.
- Protoanemonin <=> cis-Acetylacrylate. Protoanemonin + H2O <=> cis-Acetylacrylate (R05510, EC 3.1.1.45). Catalysed by carboxymethylenebutenolidase: I35_0156, I35_1684, I35_4824, I35_6009, I35_7334, I35_7886.
- 2-Bromomaleylacetate <=> 2-Maleylacetate. 2-Bromomaleylacetate + NADH + H+ <=> 2-Maleylacetate + NAD+ + Bromide (R07781, EC 1.3.1.32). Catalysed by maleylacetate reductase: tftE, I35_4367, I35_4733.
- 2,3,4,5-Tetrahydrodipicolinate <=> N-Succinyl-2-L-amino-6-oxoheptanedioate. Succinyl-CoA + 2,3,4,5-Tetrahydrodipicolinate + H2O <=> CoA + N-Succinyl-2-L-amino-6-oxoheptanedioate (R04365, EC 2.3.1.117). Catalysed by 2,3,4,5-tetrahydropyridine-2,6-dicarboxylate N-succinyltransferase: dapD (I35_2027).
- N-Succinyl-LL-2,6-diaminoheptanedioate <=> N-Succinyl-2-L-amino-6-oxoheptanedioate. N-Succinyl-LL-2,6-diaminoheptanedioate + 2-Oxoglutarate <=> N-Succinyl-2-L-amino-6-oxoheptanedioate + L-Glutamate (R04475, EC 2.6.1.17). Catalysed by acetylornithine/N-succinyldiaminopimelate aminotransferase: argD (I35_2562); N-succinyldiaminopimelate aminotransferase: I35_2026.
- 4-Carboxy-4-hydroxy-2-oxoadipate <=> (1E,3E)-4-Hydroxybuta-1,3-diene-1,2,4-tricarboxylate. 4-Carboxy-4-hydroxy-2-oxoadipate <=> (1E)-4-Oxobut-1-ene-1,2,4-tricarboxylate + H2O (R04478, EC 4.2.1.83). Catalysed by 4-oxalmesaconate hydratase: I35_7833.
- cis-4-Carboxymethylenebut-2-en-4-olide <=> 2-Maleylacetate. cis-4-Carboxymethylenebut-2-en-4-olide + H2O <=> 2-Maleylacetate (R03893, EC 3.1.1.45). Catalysed by carboxymethylenebutenolidase: I35_0156, I35_1684, I35_4824, I35_6009, I35_7334, I35_7886.
- Ethanol <=> Acetaldehyde. Ethanol + 2 Ferricytochrome c <=> 2 Ferrocytochrome c + Acetaldehyde + 2 H+ (R05198, EC 1.1.2.8). Catalysed by alcohol dehydrogenase (cytochrome c): I35_6264.
- Parathion <=> Paraoxon. Parathion + [Reduced NADPH---hemoprotein reductase] + Oxygen <=> Paraoxon + [Oxidized NADPH---hemoprotein reductase] + Sulfur + H2O (R05259, EC 1.14.14.1). Catalysed by cytochrome P450 / NADPH-cytochrome P450 reductase: I35_5939.
- 2-Chloroethanol <=> Chloroacetaldehyde. 2-Chloroethanol + 2 Ferricytochrome c <=> Chloroacetaldehyde + 2 Ferrocytochrome c + 2 H+ (R05285, EC 1.1.2.8). Catalysed by alcohol dehydrogenase (cytochrome c): I35_6264.
- Chloroacetaldehyde <=> Chloroacetic acid. Chloroacetaldehyde + NAD+ + H2O <=> Chloroacetic acid + NADH + H+ (R05286, EC 1.2.1.3). Catalysed by aldehyde dehydrogenase (NAD+): I35_1748, I35_2484, I35_5951, I35_7136, I35_7291, I35_7415.
- Chloroacetic acid <=> Glycolate. Chloroacetic acid + H2O <=> Glycolate + Hydrochloric acid (R05287, EC 3.8.1.2, 3.8.1.3). Catalysed by 2-haloacid dehalogenase: I35_0371, I35_2048, I35_5001, I35_7406; haloacetate dehalogenase: I35_3039, I35_7734.
- 4-Methylmuconolactone <=> 3-Methyl-cis,cis-hexadienedioate (R05300, EC 5.5.1.1). Catalysed by muconate cycloisomerase: catB1, catB2.
- trans-3-Chloro-2-propene-1-ol <=> trans-3-Chloroallyl aldehyde. trans-3-Chloro-2-propene-1-ol + NAD+ <=> trans-3-Chloroallyl aldehyde + NADH + H+ (R05233, EC 1.1.1.1). Catalysed by S-(hydroxymethyl)glutathione dehydrogenase / alcohol dehydrogenase: I35_2674; alcohol dehydrogenase, propanol-preferring: adhA, I35_7072.
- trans-3-Chloroallyl aldehyde <=> trans-3-Chloroacrylic acid. trans-3-Chloroallyl aldehyde + H2O <=> trans-3-Chloroacrylic acid + 2 H+ (R05237, EC 1.2.1.3). Catalysed by aldehyde dehydrogenase (NAD+): I35_1748, I35_2484, I35_5951, I35_7136, I35_7291, I35_7415.
- cis-3-Chloro-2-propene-1-ol <=> cis-3-Chloroallyl aldehyde. cis-3-Chloro-2-propene-1-ol + NAD+ <=> cis-3-Chloroallyl aldehyde + NADH + H+ (R05234, EC 1.1.1.1). Catalysed by S-(hydroxymethyl)glutathione dehydrogenase / alcohol dehydrogenase: I35_2674; alcohol dehydrogenase, propanol-preferring: adhA, I35_7072.
- cis-3-Chloroallyl aldehyde <=> cis-3-Chloroacrylic acid. cis-3-Chloroallyl aldehyde + H2O <=> cis-3-Chloroacrylic acid + 2 H+ (R05238, EC 1.2.1.3). Catalysed by aldehyde dehydrogenase (NAD+): I35_1748, I35_2484, I35_5951, I35_7136, I35_7291, I35_7415.
- Phenylacetaldehyde <=> Phenylacetic acid. Phenylacetaldehyde + NAD+ + H2O <=> Phenylacetic acid + NADH + H+ (R02536, EC 1.2.1.39). Catalysed by phenylacetaldehyde dehydrogenase: feaB (I35_5810), I35_6189.
- Benzoylacetyl-CoA <=> Benzoyl-CoA. Benzoylacetyl-CoA + CoA <=> Benzoyl-CoA + Acetyl-CoA (R05506, EC 2.3.1.16). Catalysed by acetyl-CoA acyltransferase: I35_1898, I35_5484, I35_5490, I35_5943, I35_2782.
- 3-(3-Hydroxyphenyl)propanoic acid <=> 3-(2,3-Dihydroxyphenyl)propanoate. 3-(3-Hydroxyphenyl)propanoic acid + Oxygen + NADH + H+ <=> 3-(2,3-Dihydroxyphenyl)propanoate + H2O + NAD+ (R06786, EC 1.14.13.127). Catalysed by 3-(3-hydroxy-phenyl)propionate hydroxylase: I35_0670, I35_0874, mhpA.
- Phenylpropanoate <=> cis-3-(Carboxy-ethyl)-3,5-cyclo-hexadiene-1,2-diol. Phenylpropanoate + Oxygen + NADH + H+ <=> cis-3-(Carboxy-ethyl)-3,5-cyclo-hexadiene-1,2-diol + NAD+ (R06782, EC 1.14.12.19). Catalysed by 3-phenylpropionate/trans-cinnamate dioxygenase ferredoxin reductase component: I35_2745, I35_5720; 3-phenylpropionate/trans-cinnamate dioxygenase ferredoxin component: I35_2746, I35_5732.
- 4-Chlorocatechol <=> 3-Chloro-cis,cis-muconate. 4-Chlorocatechol + Oxygen <=> 3-Chloro-cis,cis-muconate (R04258, EC 1.13.11.1). Catalysed by catechol 1,2-dioxygenase: catA1, catA2.
- cis-2-Chloro-4-carboxymethylenebut-2-en-1,4-olide <=> 2-Chloromaleylacetate. cis-2-Chloro-4-carboxymethylenebut-2-en-1,4-olide + H2O <=> 2-Chloromaleylacetate (R05511, EC 3.1.1.45). Catalysed by carboxymethylenebutenolidase: I35_0156, I35_1684, I35_4824, I35_6009, I35_7334, I35_7886.
- trans-4-Carboxymethylenebut-2-en-4-olide <=> 2-Maleylacetate. trans-4-Carboxymethylenebut-2-en-4-olide + H2O <=> 2-Maleylacetate (R06838, EC 3.1.1.45). Catalysed by carboxymethylenebutenolidase: I35_0156, I35_1684, I35_4824, I35_6009, I35_7334, I35_7886.
- Urea-1-carboxylate <=> CO2. Urea-1-carboxylate + H2O <=> 2 CO2 + 2 Ammonia (R00005, EC 3.5.1.54). Catalysed by allophanate hydrolase: I35_7287.
- Biuret <=> Urea-1-carboxylate. Biuret + H2O <=> Urea-1-carboxylate + Ammonia (R05563, EC 3.5.1.84). Catalysed by biuret amidohydrolase: I35_1686.
- D-Mannonate <=> 2-Dehydro-3-deoxy-D-gluconate. D-Mannonate <=> 2-Dehydro-3-deoxy-D-gluconate + H2O (R05606, EC 4.2.1.8). Catalysed by mannonate dehydratase: uxuA (I35_5533).
- Ferulate <=> Feruloyl-CoA. Ferulate + CoA + ATP <=> Feruloyl-CoA + Products of ATP breakdown (R05744, EC 6.2.1.34). Catalysed by trans-feruloyl-CoA synthase: I35_0049, fcs (I35_6670).
- N-Cyclohexylformamide <=> Cyclohexyl isocyanide. N-Cyclohexylformamide <=> Cyclohexyl isocyanide + H2O (R05771, EC 4.2.1.103). Catalysed by cyclohexyl-isocyanide hydratase: I35_2723.
- (4S,7R)-4-Isopropenyl-7-methyl-2-oxo-oxepanone <=> (3S)-6-Hydroxy-3-isopropenyl-heptanoate. (4S,7R)-4-Isopropenyl-7-methyl-2-oxo-oxepanone + H2O <=> (3S)-6-Hydroxy-3-isopropenyl-heptanoate (R06392, EC 3.1.1.83). Catalysed by epsilon-lactone hydrolase: I35_2810, I35_5456.
- 2,5-Dichloro-carboxymethylenebut-2-en-4-olide <=> 2,5-Dichloro-4-oxohex-2-enedioate. 2,5-Dichloro-carboxymethylenebut-2-en-4-olide + H2O <=> 2,5-Dichloro-4-oxohex-2-enedioate (R06835, EC 3.1.1.45). Catalysed by carboxymethylenebutenolidase: I35_0156, I35_1684, I35_4824, I35_6009, I35_7334, I35_7886.
- 2,5-Dichloro-4-oxohex-2-enedioate <=> 2-Chloro-3-oxoadipate. 2,5-Dichloro-4-oxohex-2-enedioate + 2 NADH + 2 H+ <=> 2-Chloro-3-oxoadipate + Hydrochloric acid + 2 NAD+ (R06848, EC 1.3.1.32). Catalysed by maleylacetate reductase: tftE, I35_4367, I35_4733.
- 4-Hydroxyphenacyl alcohol <=> 4-Hydroxybenzoate. 4-Hydroxyphenacyl alcohol + Oxygen <=> 4-Hydroxybenzoate + Formate (R01305, EC 1.13.11.41). Catalysed by 2,4'-dihydroxyacetophenone dioxygenase: I35_4037, I35_5290.
- 1-Hydroxymethylnaphthalene <=> 1-Naphthaldehyde. 1-Hydroxymethylnaphthalene + NAD+ <=> 1-Naphthaldehyde + NADH + H+ (R06917, EC 1.1.1.1). Catalysed by S-(hydroxymethyl)glutathione dehydrogenase / alcohol dehydrogenase: I35_2674; alcohol dehydrogenase, propanol-preferring: adhA, I35_7072.
- (2-Naphthyl)methanol <=> 2-Naphthaldehyde. (2-Naphthyl)methanol + NAD+ <=> 2-Naphthaldehyde + NADH + H+ (R06927, EC 1.1.1.1). Catalysed by S-(hydroxymethyl)glutathione dehydrogenase / alcohol dehydrogenase: I35_2674; alcohol dehydrogenase, propanol-preferring: adhA, I35_7072.
- 2-Phenylacetamide <=> Phenylacetic acid. 2-Phenylacetamide + H2O <=> Phenylacetic acid + Ammonia (R02540, EC 3.5.1.4). Catalysed by amidase: I35_0155, I35_4430, I35_4537, amiE, I35_5399, I35_5707.
- Phenylacetonitrile <=> Phenylacetic acid. Phenylacetonitrile + 2 H2O <=> Phenylacetic acid + Ammonia (R07855, EC 3.5.5.1). Catalysed by nitrilase: I35_0552.
- alpha-Oxo-benzeneacetic acid <=> Benzaldehyde. alpha-Oxo-benzeneacetic acid <=> Benzaldehyde + CO2 (R01764, EC 4.1.1.7). Catalysed by benzoylformate decarboxylase: I35_2653.
- Thiobenzamide <=> Thiobenzamide S-oxide. Thiobenzamide + Oxygen + NADPH + H+ <=> Thiobenzamide S-oxide + NADP+ + H2O (R07836, EC 1.14.13.-). Catalysed by monooxygenase: I35_4596, I35_5961.
- Thiobenzamide S-oxide <=> Thiobenzamide S,S-dioxide. Thiobenzamide S-oxide + NADPH + H+ + Oxygen <=> Thiobenzamide S,S-dioxide + NADP+ + H2O (R07837, EC 1.14.13.-). Catalysed by monooxygenase: I35_4596, I35_5961.
- Benzonitrile <=> Benzoate. Benzonitrile + 2 H2O <=> Benzoate + Ammonia (R05591, EC 3.5.5.1). Catalysed by nitrilase: I35_0552.
- Benzamide <=> Benzoate. Benzamide + H2O <=> Benzoate + Ammonia (R05590, EC 3.5.1.4). Catalysed by amidase: I35_0155, I35_4430, I35_4537, amiE, I35_5399, I35_5707.
- Trinitrotoluene <=> 4-Hydroxylamino-2,6-dinitrotoluene. Trinitrotoluene + 2 NADPH + 2 H+ <=> 4-Hydroxylamino-2,6-dinitrotoluene + 2 NADP+ + H2O (R08014, EC 1.-.-.-). Catalysed by N-ethylmaleimide reductase: I35_1120, I35_6504, I35_7717.
- Trinitrotoluene <=> 4-Hydroxylamino-2,6-dinitrotoluene. Trinitrotoluene + 2 NADH + 2 H+ <=> 4-Hydroxylamino-2,6-dinitrotoluene + 2 NAD+ + H2O (R08017, EC 1.-.-.-). Catalysed by N-ethylmaleimide reductase: I35_1120, I35_6504, I35_7717.
- Trinitrotoluene <=> 2-Hydroxylamino-4,6-dinitrotoluene. Trinitrotoluene + 2 NADH + 2 H+ <=> 2-Hydroxylamino-4,6-dinitrotoluene + 2 NAD+ + H2O (R08042, EC 1.-.-.-). Catalysed by N-ethylmaleimide reductase: I35_1120, I35_6504, I35_7717.
- 2-Fluorobenzoate <=> 2-Fluorocyclohexadiene-cis,cis-1,2-diol-1-carboxylate. 2-Fluorobenzoate + NADH + H+ + Oxygen <=> 2-Fluorocyclohexadiene-cis,cis-1,2-diol-1-carboxylate + NAD+ (R08100, EC 1.14.12.10). Catalysed by benzoate/toluate 1,2-dioxygenase subunit alpha: benA; benzoate/toluate 1,2-dioxygenase subunit beta: benB; benzoate/toluate 1,2-dioxygenase reductase component: benC.
- 2-Fluorobenzoate <=> 6-Fluorocyclohexadiene-cis,cis-1,2-diol-1-carboxylate. 2-Fluorobenzoate + NADH + H+ + Oxygen <=> 6-Fluorocyclohexadiene-cis,cis-1,2-diol-1-carboxylate + NAD+ (R08101, EC 1.14.12.10). Catalysed by benzoate/toluate 1,2-dioxygenase subunit alpha: benA; benzoate/toluate 1,2-dioxygenase subunit beta: benB; benzoate/toluate 1,2-dioxygenase reductase component: benC.
- 3-Fluorocatechol <=> 2-Fluoro-cis,cis-muconate. 3-Fluorocatechol + Oxygen <=> 2-Fluoro-cis,cis-muconate (R08114, EC 1.13.11.1). Catalysed by catechol 1,2-dioxygenase: catA1, catA2.
- 5-Fluoromuconolactone <=> 2-Maleylacetate. 5-Fluoromuconolactone + H2O <=> 2-Maleylacetate + Hydrofluoric acid (R08120, EC 3.1.1.45). Catalysed by carboxymethylenebutenolidase: I35_0156, I35_1684, I35_4824, I35_6009, I35_7334, I35_7886.
- 4-Fluorocatechol <=> 3-Fluoro-cis,cis-muconate. 4-Fluorocatechol + Oxygen <=> 3-Fluoro-cis,cis-muconate (R08115, EC 1.13.11.1). Catalysed by catechol 1,2-dioxygenase: catA1, catA2.
- 3-Fluoro-cis,cis-muconate <=> 4-Fluoromuconolactone (R08116, EC 5.5.1.1). Catalysed by muconate cycloisomerase: catB1, catB2.
- 4-Fluoromuconolactone <=> 2-Maleylacetate. 4-Fluoromuconolactone + H2O <=> 2-Maleylacetate + Hydrofluoric acid (R08121, EC 3.1.1.45). Catalysed by carboxymethylenebutenolidase: I35_0156, I35_1684, I35_4824, I35_6009, I35_7334, I35_7886.
- 3-Fluorobenzoate <=> 3-Fluorocyclohexadiene-cis,cis-1,2-diol-1-carboxylate. 3-Fluorobenzoate + NADH + Oxygen + H+ <=> 3-Fluorocyclohexadiene-cis,cis-1,2-diol-1-carboxylate + NAD+ (R08108, EC 1.14.12.10). Catalysed by benzoate/toluate 1,2-dioxygenase subunit alpha: benA; benzoate/toluate 1,2-dioxygenase subunit beta: benB; benzoate/toluate 1,2-dioxygenase reductase component: benC.
- 3-Fluorocyclohexadiene-cis,cis-1,2-diol-1-carboxylate <=> 3-Fluorocatechol. 3-Fluorocyclohexadiene-cis,cis-1,2-diol-1-carboxylate + NAD+ <=> 3-Fluorocatechol + NADH + CO2 + H+ (R08111, EC 1.3.1.25). Catalysed by dihydroxycyclohexadiene carboxylate dehydrogenase: I35_7537.
- 3-Fluorobenzoate <=> 5-Fluorocyclohexadiene-cis,cis-1,2-diol-1-carboxylate. 3-Fluorobenzoate + NADH + H+ + Oxygen <=> 5-Fluorocyclohexadiene-cis,cis-1,2-diol-1-carboxylate + NAD+ (R08109, EC 1.14.12.10). Catalysed by benzoate/toluate 1,2-dioxygenase subunit alpha: benA; benzoate/toluate 1,2-dioxygenase subunit beta: benB; benzoate/toluate 1,2-dioxygenase reductase component: benC.
- 5-Fluorocyclohexadiene-cis,cis-1,2-diol-1-carboxylate <=> 4-Fluorocatechol. 5-Fluorocyclohexadiene-cis,cis-1,2-diol-1-carboxylate + NAD+ <=> 4-Fluorocatechol + NADH + CO2 + H+ (R08112, EC 1.3.1.25). Catalysed by dihydroxycyclohexadiene carboxylate dehydrogenase: I35_7537.
- 4-Fluorobenzoate <=> 4-Fluorocyclohexadiene-cis,cis-1,2-diol-1-carboxylate. 4-Fluorobenzoate + NADH + H+ + Oxygen <=> 4-Fluorocyclohexadiene-cis,cis-1,2-diol-1-carboxylate + NAD+ (R08110, EC 1.14.12.10). Catalysed by benzoate/toluate 1,2-dioxygenase subunit alpha: benA; benzoate/toluate 1,2-dioxygenase subunit beta: benB; benzoate/toluate 1,2-dioxygenase reductase component: benC.
- 4-Fluorocyclohexadiene-cis,cis-1,2-diol-1-carboxylate <=> 4-Fluorocatechol. 4-Fluorocyclohexadiene-cis,cis-1,2-diol-1-carboxylate + NAD+ <=> 4-Fluorocatechol + NADH + CO2 + H+ (R08113, EC 1.3.1.25). Catalysed by dihydroxycyclohexadiene carboxylate dehydrogenase: I35_7537.
- L-Fucose <=> L-Fucono-1,5-lactone. L-Fucose + NAD+ <=> L-Fucono-1,5-lactone + NADH + H+ (R08926, EC 1.1.1.122). Catalysed by D-threo-aldose 1-dehydrogenase: I35_7161, I35_7168.
- L-Fucono-1,5-lactone <=> L-Fuconate. L-Fucono-1,5-lactone + H2O <=> L-Fuconate (R10689, EC 3.1.1.120). Catalysed by L-fucono-1,5-lactonase: I35_6170.
- L-Fuconate <=> 2-Dehydro-3-deoxy-L-fuconate. L-Fuconate <=> 2-Dehydro-3-deoxy-L-fuconate + H2O (R03688, EC 4.2.1.68). Catalysed by L-fuconate dehydratase: I35_6175.
- 2-Dehydro-3-deoxy-L-fuconate <=> 2,4-Diketo-3-deoxy-L-fuconate. 2-Dehydro-3-deoxy-L-fuconate + NAD+ <=> 2,4-Diketo-3-deoxy-L-fuconate + NADH + H+ (R10690, EC 1.1.1.434). Catalysed by 2-dehydro-3-deoxy-L-fuconate 4-dehydrogenase: I35_6177.
- Tetrachlorocatechol <=> Tetrachloro-cis,cis-muconate. Tetrachlorocatechol + Oxygen <=> Tetrachloro-cis,cis-muconate (R09134, EC 1.13.11.1). Catalysed by catechol 1,2-dioxygenase: catA1, catA2.
- 2,3,5-Trichlorodienelactone <=> 2,3,5-Trichloromaleylacetate. 2,3,5-Trichlorodienelactone + H2O <=> 2,3,5-Trichloromaleylacetate (R09136, EC 3.1.1.45). Catalysed by carboxymethylenebutenolidase: I35_0156, I35_1684, I35_4824, I35_6009, I35_7334, I35_7886.
- 2,3,5-Trichloromaleylacetate <=> 2,4-Dichloro-3-oxoadipate. 2,3,5-Trichloromaleylacetate + 2 NADH + 2 H+ <=> 2,4-Dichloro-3-oxoadipate + 2 NAD+ + Hydrochloric acid (R09137, EC 1.3.1.32). Catalysed by maleylacetate reductase: tftE, I35_4367, I35_4733.
- 2,3,5-Trichloromaleylacetate <=> 2,4-Dichloro-3-oxoadipate. 2,3,5-Trichloromaleylacetate + 2 NADPH + 2 H+ <=> 2,4-Dichloro-3-oxoadipate + 2 NADP+ + Hydrochloric acid (R09138, EC 1.3.1.32). Catalysed by maleylacetate reductase: tftE, I35_4367, I35_4733.
- 3-Chloro-2-methyldienelactone <=> 3-Chloro-2-methylmaleylacetate. 3-Chloro-2-methyldienelactone + H2O <=> 3-Chloro-2-methylmaleylacetate (R09220, EC 3.1.1.45). Catalysed by carboxymethylenebutenolidase: I35_0156, I35_1684, I35_4824, I35_6009, I35_7334, I35_7886.
- 2-Chloro-5-methyl-cis-dienelactone <=> 2-Chloro-5-methylmaleylacetate. 2-Chloro-5-methyl-cis-dienelactone + H2O <=> 2-Chloro-5-methylmaleylacetate (R09222, EC 3.1.1.45). Catalysed by carboxymethylenebutenolidase: I35_0156, I35_1684, I35_4824, I35_6009, I35_7334, I35_7886.
- 2-Chloro-5-methylmaleylacetate <=> 5-Methylmaleylacetate. 2-Chloro-5-methylmaleylacetate + NADH + H+ <=> 5-Methylmaleylacetate + NAD+ + Hydrochloric acid (R09223, EC 1.3.1.32). Catalysed by maleylacetate reductase: tftE, I35_4367, I35_4733.
- 5-Methylmaleylacetate <=> 2-Methyl-3-oxoadipate. 5-Methylmaleylacetate + NADH + H+ <=> 2-Methyl-3-oxoadipate + NAD+ (R09224, EC 1.3.1.32). Catalysed by maleylacetate reductase: tftE, I35_4367, I35_4733.
- Gallate <=> (1E)-4-Oxobut-1-ene-1,2,4-tricarboxylate. Gallate + Oxygen <=> (1E)-4-Oxobut-1-ene-1,2,4-tricarboxylate (R09565, EC 1.13.11.57). Catalysed by gallate dioxygenase: I35_7835.
- Ethanol <=> Acetaldehyde. Ethanol + Ubiquinone <=> Acetaldehyde + Ubiquinol (R09479, EC 1.1.5.5). Catalysed by alcohol dehydrogenase (quinone), cytochrome c subunit: I35_5210, I35_5395, I35_7535.
- (R)-Lactate <=> Methylglyoxal. (R)-Lactate <=> Methylglyoxal + H2O (R09796, EC 4.2.1.130). Catalysed by D-lactate dehydratase / protein deglycase: hchA (I35_4112).
- 1D-chiro-Inositol <=> 1-Keto-D-chiro-inositol. 1D-chiro-Inositol + NAD+ <=> 1-Keto-D-chiro-inositol + NADH + H+ (R09951, EC 1.1.1.369). Catalysed by myo-inositol 2-dehydrogenase / D-chiro-inositol 1-dehydrogenase: idh, I35_2751.
- 1-Keto-D-chiro-inositol <=> 2,4,6/3,5-Pentahydroxycyclohexanone (R09952, EC 5.3.99.11). Catalysed by 2-keto-myo-inositol isomerase: I35_2750.
- 5alpha-Androstane-3,17-dione <=> Androstenedione. 5alpha-Androstane-3,17-dione + Acceptor <=> Androstenedione + Reduced acceptor (R01834, EC 1.3.99.5). Catalysed by 3-oxo-5alpha-steroid 4-dehydrogenase: I35_5434.
- 5-Androstene-3,17-dione <=> Androstenedione (R09955, EC 5.3.3.1). Catalysed by steroid Delta-isomerase: I35_6629.
- Methanesulfonic acid <=> Sulfite. Methanesulfonic acid + Reduced FMN + Oxygen <=> FMN + Sulfite + H2O + Formaldehyde (R10206, EC 1.14.14.34, 1.14.14.5). Catalysed by FMN reductase: I35_6313, msuE (I35_7050); alkanesulfonate monooxygenase: ssuD (I35_1467), I35_4452, I35_5243, I35_5421.
- beta-L-Fucopyranose <=> L-Fucono-1,5-lactone. beta-L-Fucopyranose + NADP+ <=> L-Fucono-1,5-lactone + NADPH + H+ (R13105, EC 1.1.1.435). Catalysed by L-fucose dehydrogenase: I35_6174.
- 3,24-Dioxocholest-4-en-26-oyl-CoA <=> 3-Oxochol-4-en-24-oyl-CoA. 3,24-Dioxocholest-4-en-26-oyl-CoA + CoA <=> 3-Oxochol-4-en-24-oyl-CoA + Propanoyl-CoA (R13467, EC 2.3.1.16). Catalysed by acetyl-CoA acyltransferase: I35_1898, I35_5484, I35_5490, I35_5943, I35_2782.
- 3,22-Dioxochol-4-en-24-oyl-CoA <=> 3-Oxopregnene-20-carboxyl-CoA. 3,22-Dioxochol-4-en-24-oyl-CoA + CoA <=> 3-Oxopregnene-20-carboxyl-CoA + Acetyl-CoA (R13471, EC 2.3.1.16). Catalysed by acetyl-CoA acyltransferase: I35_1898, I35_5484, I35_5490, I35_5943, I35_2782.
- (2E)-3-[(3aS,4S,5R,7aS)-5-Hydroxy-7a-methyl-1-oxooctahydro-1H-inden-4-yl]prop-2-enoyl-CoA <=> 3-[(3aS,4S,5R,7aS)-5-Hydroxy-7a-methyl-1-oxooctahydro-1H-inden-4-yl]-3-hydroxypropanoyl-CoA. (2E)-3-[(3aS,4S,5R,7aS)-5-Hydroxy-7a-methyl-1-oxooctahydro-1H-inden-4-yl]prop-2-enoyl-CoA + H2O <=> 3-[(3aS,4S,5R,7aS)-5-Hydroxy-7a-methyl-1-oxooctahydro-1H-inden-4-yl]-3-hydroxypropanoyl-CoA (R13477, EC 4.2.1.-). Catalysed by enoyl-CoA hydratase: I35_5485.
- 3-[(3aS,4S,5R,7aS)-5-Hydroxy-7a-methyl-1-oxooctahydro-1H-inden-4-yl]-3-oxopropanoyl-CoA <=> (3aS,4S,5R,7aS)-5-Hydroxy-7a-methyl-1-oxooctahydro-1H-indene-4-carboxyl-CoA + Acetyl-CoA. 3-[(3aS,4S,5R,7aS)-5-Hydroxy-7a-methyl-1-oxooctahydro-1H-inden-4-yl]-3-oxopropanoyl-CoA + CoA <=> (3aS,4S,5R,7aS)-5-Hydroxy-7a-methyl-1-oxooctahydro-1H-indene-4-carboxyl-CoA + Acetyl-CoA (R13479, EC 2.3.1.16). Catalysed by acetyl-CoA acyltransferase: I35_1898, I35_5484, I35_5490, I35_5943, I35_2782.
- (3aS,4S,5R,7aS)-5-Hydroxy-7a-methyl-1-oxooctahydro-1H-indene-4-carboxyl-CoA <=> (7aS)-7a-Methyl-1,5-dioxo-2,3,5,6,7,7a-hexahydro-1H-indene-4-carboxyl-CoA (R13480). Catalysed by hydroxylacyl dehydrogenase: I35_5486; acyl-CoA dehydrogenase: I35_5494.
- (3R)-2-(2-carboxyethyl)-3-methyl-6-oxocyclohex-1-ene-1-carboxyl-CoA <=> 9-Carboxy-6-methyl-3,7-dioxononanoyl-CoA. (3R)-2-(2-carboxyethyl)-3-methyl-6-oxocyclohex-1-ene-1-carboxyl-CoA + H2O <=> 9-Carboxy-6-methyl-3,7-dioxononanoyl-CoA (R13482, EC 4.1.-.-). Catalysed by COCHEA-CoA hydrolase alpha subunit: I35_5497; COCHEA-CoA hydrolase beta subunit: I35_5496.
- 9-Carboxy-6-methyl-3,7-dioxononanoyl-CoA <=> 7-Carboxy-4-methyl-5-oxoheptanoyl-CoA. 9-Carboxy-6-methyl-3,7-dioxononanoyl-CoA + CoA <=> 7-Carboxy-4-methyl-5-oxoheptanoyl-CoA + Acetyl-CoA (R13483, EC 2.3.1.16). Catalysed by acetyl-CoA acyltransferase: I35_1898, I35_5484, I35_5490, I35_5943, I35_2782.
- 4-Nitrobenzoate <=> 4-Hydroxylaminobenzoate. 4-Nitrobenzoate + 2 NADPH + 2 H+ <=> 4-Hydroxylaminobenzoate + 2 NADP+ + H2O (R13557, EC 1.7.1.-). Catalysed by 4-nitrobenzoate reductase: I35_3126.
- Guanidine <=> Carboxyguanidine. ATP + Guanidine + HCO3- <=> ADP + Orthophosphate + Carboxyguanidine (R13626, EC 6.3.4.26). Catalysed by urea/guanidine carboxylase: I35_3006, I35_7286.
- Carboxyguanidine <=> Urea-1-carboxylate. Carboxyguanidine + H2O <=> Urea-1-carboxylate + Ammonia (R13628, EC 3.5.1.140). Catalysed by carboxyguanidine deiminase: I35_7284; carboxyguanidine deiminase: I35_7285.

Other genes on the map
- I35_6585: alpha-methylacyl-CoA racemase [K01796; EC 5.1.99.4]
- kduI (I35_4135): 4-deoxy-L-threo-5-hexosulose-uronate ketol-isomerase [K01815; EC 5.3.1.17]
- I35_6409: L-fucose mutarotase [K02431; EC 5.1.3.29]
- fdx (I35_2122): Ferredoxin, 2Fe-2S [K04755]
- Coenzyme F420-dependent N5 (I35_7051): sulfonate monooxygenase [K17228; EC 1.14.14.35]
- I35_6672: 4-hydroxycinnamoyl CoA hydratase/lyase (Enoyl-CoA hydratase/lyase) [K18383; EC 4.1.2.61]
- I35_5488: 5OH-HIP-CoA dehydrogenase [K28221; EC 1.3.99.-]
- I35_5487: 5OH-HIP-CoA dehydrogenase [K28222; EC 1.3.99.-]
- I35_5489: 3-hydroxyl acyl-CoA dehydrogenase [K28225; EC 1.1.-.-]
- I35_5493: HIEC-CoA hydrolase [K28227; EC 4.1.-.-]
- I35_5492: acyl-CoA dehydrogenase [K28230; EC 1.3.99.-]
- I35_5491: acyl-CoA dehydrogenase [K28231; EC 1.3.99.-]
- I35_5495: enoyl-CoA hydratase [K28232; EC 4.2.1.-]

Modules complete in this genome
- Pentose phosphate pathway (Pentose phosphate cycle) (M00004)
- Pentose phosphate pathway, oxidative phase, glucose-6P => ribulose-5P (M00006)
- Pentose phosphate pathway, non-oxidative phase, fructose-6P => ribose-5P (M00007)
- Entner-Doudoroff pathway, glucose-6P => glyceraldehyde-3P + pyruvate (M00008)
- Assimilatory sulfate reduction, sulfate => H2S (M00176)
- Homoprotocatechuate degradation, homoprotocatechuate => 2-oxohept-3-enedioate (M00533)
- Benzoate degradation, benzoate => catechol / methylbenzoate => methylcatechol (M00551)
- Nicotinate degradation, nicotinate => fumarate (M00622)
- Anthranilate degradation, anthranilate => catechol (M00637)
- Catechol ortho-cleavage, catechol => 3-oxoadipate (M00568)
- CAM (Crassulacean acid metabolism), dark (M00168)
- Ectoine degradation, ectoine => aspartate (M00919)
- Methylcitrate cycle (M00982)

Related pathways
- Glycolysis / Gluconeogenesis; Citrate cycle (TCA cycle); Pentose phosphate pathway; Fructose and mannose metabolism; Ascorbate and aldarate metabolism; Purine metabolism; Glycine, serine and threonine metabolism; Lysine biosynthesis; Lysine degradation; Tyrosine metabolism; Phenylalanine metabolism; Chlorocyclohexane and chlorobenzene degradation; Benzoate degradation; Fluorobenzoate degradation; Phosphonate and phosphinate metabolism; Inositol phosphate metabolism; Pyruvate metabolism; Dioxin degradation; Xylene degradation; Toluene degradation; Chloroalkane and chloroalkene degradation; Naphthalene degradation; Aminobenzoate degradation; Glyoxylate and dicarboxylate metabolism; Nitrotoluene degradation; Styrene degradation; Methane metabolism; Carbon fixation by Calvin cycle; Other carbon fixation pathways; Vitamin B6 metabolism; Nicotinate and nicotinamide metabolism; Atrazine degradation; Limonene degradation; Pinene, camphor and geraniol degradation; Nitrogen metabolism; Sulfur metabolism; Caprolactam degradation; Steroid degradation
